Cardiolipin Biosynthesis CL(i-12:0/i-16:0/a-25:0/i-21:0) (SMP0052459, PW053367)

Organism: Homo sapiens
Category: Disease

Summary
Cardiolipin (CL) is an important component of the inner mitochondrial membrane where it constitutes about 20% of the total lipid composition. It is essential for the optimal function of numerous enzymes that are involved in mitochondrial energy metabolism. (Wikipedia) Cardiolipin biosynthesis occurs mainly in the mitochondria, but there also exists an alternative synthesis route for CDP-diacylglycerol that takes place in the endoplasmic reticulum. This second route may supplement this pathway. All membrane-localized enzymes are coloured dark green in the image. First, dihydroxyacetone phosphate (or glycerone phosphate) from glycolysis is used by the cytosolic enzyme glycerol-3-phosphate dehydrogenase [NAD(+)] to synthesize sn-glycerol 3-phosphate. Second, the mitochondrial outer membrane enzyme glycerol-3-phosphate acyltransferase esterifies an acyl-group to the sn-1 position of sn-glycerol 3-phosphate to form 1-acyl-sn-glycerol 3-phosphate (lysophosphatidic acid or LPA). Third, the enzyme 1-acyl-sn-glycerol-3-phosphate acyltransferase converts LPA into phosphatidic acid (PA or 1,2-diacyl-sn-glycerol 3-phosphate) by esterifying an acyl-group to the sn-2 position of the glycerol backbone. PA is then transferred to the inner mitochondrial membrane to continue cardiolipin synthesis. Fourth, magnesium-dependent phosphatidate cytidylyltransferase catalyzes the conversion of PA into CDP-diacylglycerol. Fifth, CDP-diacylglycerol--glycerol-3-phosphate 3-phosphatidyltransferase synthesizes phosphatidylglycerophosphate (PGP). Sixth, phosphatidylglycerophosphatase and protein-tyrosine phosphatase dephosphorylates PGP to form phosphatidylglycerol (PG). Last, cardiolipin synthase catalyzes the synthesis of cardiolipin by transferring a phosphatidyl group from a second CDP-diacylglycerol to PG. It requires a divalent metal cation cofactor. Newly synthesized cardiolipins undergo remodeling, a process carried out by the enzyme tafazzin. A mutated tafazzin gene disrupts this post-synthetic remodeling and causes Barth syndrome (BTHS), an X-linked human disease (PMID: 16973164). BTHS patients seem to lack acyl specificity and consequently, many potential cardiolipin species can exist (PMID: 16226238).

Steps
1. NADH + Dihydroxyacetone phosphate + Hydrogen Ion => NAD + Glycerol 3-phosphate; catalysed by Glycerol-3-phosphate dehydrogenase [NAD(+)], cytoplasmic (GPD1)
2. Isododecanoyl-CoA + Glycerol 3-phosphate => Coenzyme A + LPA(i-12:0/0:0); catalysed by Glycerol-3-phosphate acyltransferase 1, mitochondrial (GPAM)
3. LPA(i-12:0/0:0) + Isohexadecanoyl-CoA => Coenzyme A + PA(i-12:0/i-16:0); catalysed by 1-acyl-sn-glycerol-3-phosphate acyltransferase epsilon (AGPAT5)
4. Cytidine triphosphate + PA(i-12:0/i-16:0) => CDP-DG(i-12:0/i-16:0) + Pyrophosphate; catalysed by Phosphatidate cytidylyltransferase 2 (CDS2); EC 2.7.7.41
5. CDP-DG(i-12:0/i-16:0) + Glycerol 3-phosphate => Cytidine monophosphate + PGP(i-12:0/i-16:0); catalysed by CDP-diacylglycerol--glycerol-3-phosphate 3-phosphatidyltransferase, mitochondrial (PGS1); EC 2.7.8.5
6. Water + PGP(i-12:0/i-16:0) => PG(i-12:0/i-16:0) + Phosphate; catalysed by Phosphatidylglycerophosphatase and protein-tyrosine phosphatase 1 (PTPMT1)
7. PG(i-12:0/i-16:0) + CDP-DG(a-25:0/i-21:0) => Cytidine monophosphate + CL(i-12:0/i-16:0/a-25:0/i-21:0); catalysed by Cardiolipin synthase (CRLS1)

Linked pathways
Glycolysis via Dihydroxyacetone phosphate

Proteins
Phosphatidate cytidylyltransferase 2 (CDS2, O95674); Cardiolipin synthase (CRLS1, Q9UJA2); CDP-diacylglycerol--glycerol-3-phosphate 3-phosphatidyltransferase, mitochondrial (PGS1, Q32NB8); Glycerol-3-phosphate acyltransferase 1, mitochondrial (GPAM, Q9HCL2); Glycerol-3-phosphate dehydrogenase [NAD(+)], cytoplasmic (GPD1, P21695); Phosphatidylglycerophosphatase and protein-tyrosine phosphatase 1 (PTPMT1, Q8WUK0); 1-acyl-sn-glycerol-3-phosphate acyltransferase epsilon (AGPAT5, Q9NUQ2)

Metabolites
CDP-DG(a-25:0/i-21:0); CDP-DG(i-12:0/i-16:0); CL(i-12:0/i-16:0/a-25:0/i-21:0); Coenzyme A; Cytidine monophosphate; Cytidine triphosphate; Dihydroxyacetone phosphate; Glycerol 3-phosphate; Hydrogen Ion; Isododecanoyl-CoA; Isohexadecanoyl-CoA; LPA(i-12:0/0:0); NAD; NADH; PA(i-12:0/i-16:0); PG(i-12:0/i-16:0); PGP(i-12:0/i-16:0); Phosphate; Pyrophosphate; Water

References
PMID 16678169, PMID 21173190, PMID 22409430, PMID 18238778, PMID 16460752, PMID 24549054, PMID 7772607, PMID 14702039, PMID 17974005